One subsystem of synechococcus_standard_minmedia (Robaina/cgem_galapagos), a genome-scale metabolic model of Synechococcus elongatus PCC 7942 = FACHB-805: 3 reactions and 3 genes.
The model file names no subsystems; reactions are grouped by the subsystem or pathway that their identifiers have in BiGG, VMH, KEGG or MetaCyc, so a group may be only a fragment of its pathway.

1. Glutathione hydrolase
   Glutathione + H2O -> Cys-Gly + L-Glutamate  (cytosol)
   Genes: None [Synpcc7942_0185] or Synpcc7942_B2624

2. Glutathione peridoxase, EC 1.11.1.9
   2 Glutathione + H2O2 -> Glutathione disulfide + 2 H2O  (cytosol)
   Genes: None [Synpcc7942_1214]

3. 5-oxoprolinase (ATP-hydrolyzing), EC 3.5.2.9
   5-Oxoproline + ATP + 2 H2O -> ADP + L-Glutamate + H+ + Orthophosphate  (cytosol)
   Genes: Synpcc7942_2390

Subsystem: Glutathione metabolism